Tetracycline biosynthesis in Shewanella baltica (strain OS223)
Subsystem of Path2Models BMID000000141996, a genome-scale metabolic model of Shewanella baltica (strain OS223). It holds 1 reaction and 1 gene.
The model assigns no subsystems; reactions are grouped by the KEGG pathway of their KEGG reaction, so a group may be only a fragment of its pathway. Arrows are two-way because the pipeline did not curate directions.

- H(+) + malonyl-CoA(5-) + ADP + phosphate ⇌ acetyl-CoA(4-) + ATP + bicarbonate in the intracellular. Acetyl-CoA:carbon-dioxide ligase (ADP-forming) (EC 6.4.1.2), encoded by Sbal223_3799.